# Lysine biosynthesis - Lactococcus garvieae ATCC 49156
KEGG pathway lgr00300
Organism: Lactococcus garvieae ATCC 49156 (Prokaryotes > Bacteria > Bacilli > Lactococcus)
Derived from the reference map by orthology, which does not show that the pathway is active here.
Class: Metabolism > Amino acid metabolism

Reactions
N-Succinyl-LL-2,6-diaminoheptanedioate => LL-2,6-Diaminoheptanedioate. N-Succinyl-LL-2,6-diaminoheptanedioate + H2O <=> Succinate + LL-2,6-Diaminoheptanedioate (R02734, EC 3.5.1.18). Catalysed by succinyl-diaminopimelate desuccinylase: LCGT_0707, LCGT_0842, LCGT_1192.
UDP-N-acetylmuramoyl-L-alanyl-gamma-D-glutamyl-meso-2,6-diaminopimelate => UDP-N-acetylmuramoyl-L-alanyl-D-glutamyl-6-carboxy-L-lysyl-D-alanyl-D-alanine. ATP + UDP-N-acetylmuramoyl-L-alanyl-gamma-D-glutamyl-meso-2,6-diaminopimelate + D-Alanyl-D-alanine <=> ADP + Orthophosphate + UDP-N-acetylmuramoyl-L-alanyl-D-glutamyl-6-carboxy-L-lysyl-D-alanyl-D-alanine (R04617, EC 6.3.2.10). Catalysed by UDP-N-acetylmuramoyl-tripeptide--D-alanyl-D-alanine ligase: LCGT_0215.
